One subsystem of AGORA2 Enterococcus faecalis B1719, a genome-scale metabolic model of Enterococcus faecalis B1719, version 2.01: 14 reactions and 7 genes.

- 2-methylbutanoyl-CoA(4-) + dihydrolipoamide ⇌ S-(2-Methylbutanoyl)-dihydrolipoamide + CoA in the cytosol. (S)-2-methylbutanoyl-CoA:enzyme N6-(dihydrolipoyl)lysine S-(2-methylbutanoyl)transferase (EC 2.3.1.168), encoded by S9I_RS12105.
- dihydrolipoamide + Isovaleryl-CoA ⇌ S-(2-Methylbutanoyl)-dihydrolipoamide + CoA in the cytosol. 3-methylbutanoyl-CoA:enzyme N6-(dihydrolipoyl)lysine (EC 2.3.1.168), encoded by S9I_RS12105.
- 2-Methyl-1-hydroxybutyl-TPP + lipoamide ⇌ S-(2-Methylbutanoyl)-dihydrolipoamide + Thiamine diphosphate in the cytosol. LPAMMBT2 (EC 1.2.4.4), encoded by S9I_RS12115 and S9I_RS12110.
- 3-methyl-2-oxobutanoate + H+ + Thiamine diphosphate → 2-Methyl-1-hydroxypropyl-TPP + CO2 in the cytosol. Branched-chain alpha-keto acid dehydrogenase, E1 component, beta subunit (EC 1.2.4.4), encoded by S9I_RS12115 and S9I_RS12110.
- 2-Methyl-1-hydroxypropyl-TPP + lipoamide ⇌ S-(2-Methylpropanoyl)-dihydrolipoamide + Thiamine diphosphate in the cytosol. LPAMMPT (EC 1.2.4.4), encoded by S9I_RS12110 and S9I_RS12115.
- dihydrolipoamide + isobutyryl-CoA(4-) ⇌ S-(2-Methylpropanoyl)-dihydrolipoamide + CoA in the cytosol. 2-methylpropanoyl-coa[c]:enzyme N6-(dihydrolipoyl)lysine (EC 2.3.1.168), encoded by S9I_RS12105.
- 3-methyl-2-oxopentanoate + H+ + Thiamine diphosphate → 2-Methyl-1-hydroxybutyl-TPP + CO2 in the cytosol. 3 methyl 2 oxopentanoate decarboxylase (EC 1.2.4.4), encoded by S9I_RS12110 and S9I_RS12115.
- 4-methyl-2-oxopentanoate + H+ + Thiamine diphosphate → 3-Methyl-1-hydroxybutyl-TPP + CO2 in the cytosol. 4-methyl-2-oxopentanoate decarboxylase (EC 1.2.4.4), encoded by S9I_RS12110 and S9I_RS12115.
- 3-Methyl-1-hydroxybutyl-TPP + lipoamide ⇌ S-(3-Methylbutanoyl)-dihydrolipoamide + Thiamine diphosphate in the cytosol. LPAMMBT (EC 1.2.4.4), encoded by S9I_RS12110 and S9I_RS12115.
- H+ + Pyruvate + Thiamine diphosphate → CO2 + Hydroxy ethyl Thiamin diphosphate in the cytosol. pyruvatethiamin diphosphate acetaldehydetransferase (EC 2.2.1.6), encoded by S9I_RS09965 or (S9I_RS10655 and S9I_RS10660).
- S-Acetyldihydrolipoamide + Thiamine diphosphate → Hydroxy ethyl Thiamin diphosphate + lipoamide in the cytosol. Lipoamide synthase (EC 1.2.4.1), encoded by S9I_RS10655 and S9I_RS10660.
- 2-Oxoglutarate + L-isoleucine ⇌ 3-methyl-2-oxopentanoate + L-glutamate in the cytosol. Isoleucine Transaminase (EC 2.6.1.42), encoded by 1157350.3.1745_18.peg.
- 2-Oxoglutarate + L-leucine ⇌ 4-methyl-2-oxopentanoate + L-glutamate in the cytosol. Leucine Transaminase (EC 2.6.1.42, 2.6.1.6, 2.6.1.67), encoded by 1157350.3.1745_18.peg.
- 2-Oxoglutarate + L-valine ⇌ 3-methyl-2-oxobutanoate + L-glutamate in the cytosol. Valine Transaminase (EC 2.6.1.42, 2.6.1.6), encoded by 1157350.3.1745_18.peg.

Genes: S9I_RS12105, S9I_RS12115, S9I_RS12110, S9I_RS09965, S9I_RS10655, S9I_RS10660, 1157350.3.1745_18.peg

Subsystem: Valine, leucine, and isoleucine metabolism